Atrazine degradation in Lactobacillus sp. UMNPBX9
Subsystem of Lactobacillus sp. UMNPBX9 (Tjmoutinho/Lactobacillus), a genome-scale metabolic model of Lactobacillus sp. UMNPBX9. It holds 4 reactions and 3 genes.
The model file names no subsystems; reactions are grouped by the subsystem or pathway that their identifiers have in BiGG, VMH, KEGG or MetaCyc, so a group may be only a fragment of its pathway.

- H2O + H+ + Cyromazine <-> NH3 + N-Cyclopropylammeline in the cytosol. rxn04779 (EC 3.5.4.-), encoded by 2042038_._3_._peg_._988.
- H2O + H+ + N-Cyclopropylammeline <-> NH3 + N-Cyclopropylammelide in the cytosol. rxn04780 (EC 3.5.4.-), encoded by 2042038_._3_._peg_._988.
- H2O + H+ + N-Cyclopropylammelide <-> Cyanuric acid + Cyclopropylamine in the cytosol. rxn04781 (EC 3.5.4.-), encoded by 2042038_._3_._peg_._988.
- H2O + Biuret <-> NH3 + Allophanate in the cytosol. biuret amidohydrolase (EC 3.5.1.84), encoded by 2042038_._3_._peg_._1700 or 2042038_._3_._peg_._397.